One subsystem of SRR9275321.asm1 (Gibbons-Lab/2021_microbiome_course_data), a genome-scale metabolic model of an organism or community that the file does not name: 3 reactions and 2 genes.
The model file names no subsystems; reactions are grouped by the subsystem or pathway that their identifiers have in BiGG, VMH, KEGG or MetaCyc, so a group may be only a fragment of its pathway.

1. Chloramphenicol extrusion via ABC system
   ATP [cytosol] + Chloramphenicol [cytosol] + H2O [cytosol] → ADP [cytosol] + Chloramphenicol [extracellular space] + H+ [cytosol] + Phosphate [cytosol]
   Genes: k141_34_25

2. Formaldehyde extrusion  pp
   Formaldehyde [cytosol] + H+ [periplasm] → Formaldehyde [periplasm] + H+ [cytosol]
   Genes: k141_34_311

3. Phenylethanol extrusiont via ABC system
   ATP [cytosol] + H2O [cytosol] + Phenylethyl alcohol [cytosol] → ADP [cytosol] + H+ [cytosol] + Phenylethyl alcohol [extracellular space] + Phosphate [cytosol]
   Genes: k141_34_25

Genes: k141_34_25, k141_34_311

Subsystem: Transport, solvent extrusion